One subsystem of 262 (emmaatlls/git_repository_emma), a genome-scale metabolic model of an organism or community that the file does not name: 7 reactions and 11 genes.
The model file names no subsystems; reactions are grouped by the subsystem or pathway that their identifiers have in BiGG, VMH, KEGG or MetaCyc, so a group may be only a fragment of its pathway.

1. Alanine racemase, EC 5.1.1.1
   L-Alanine <=> D-Alanine  (cytosol)
   Genes: HEJEAJ_00523 or HEJEAJ_01352
   Rhea 20249, 20250; KEGG R00401; MetaNetX MNXR95693

2. D-Amino acid dehydrogenase, EC 1.4.99.1
   D-Alanine + FAD + H2O => FADH2 + Ammonium + Pyruvate  (cytosol)
   Genes: HEJEAJ_02099
   MetaNetX MNXR97073

3. L-alanine transaminase, EC 2.6.1.2
   2-Oxoglutarate + L-Alanine <=> L-Glutamate + Pyruvate  (cytosol)
   Genes: HEJEAJ_03602
   Rhea 19453, 19454; KEGG R00258; MetaNetX MNXR95698

4. Aspartate transaminase, EC 2.6.1.1
   2-Oxoglutarate + L-Aspartate <=> L-Glutamate + Oxaloacetate  (cytosol)
   Genes: HEJEAJ_01722 or HEJEAJ_01824 or HEJEAJ_02261 or HEJEAJ_03602
   Rhea 21824, 21825; KEGG R00355; MetaNetX MNXR96079

5. L-asparaginase, EC 3.5.1.1, 3.5.1.38, 3.5.5.4
   L-Asparagine + H2O => L-Aspartate + Ammonium  (cytosol)
   Genes: HEJEAJ_02406 or HEJEAJ_03108
   Rhea 21016, 21017; KEGG R00485; MetaNetX MNXR96056

6. Asparagine synthase (glutamine-hydrolysing), EC 6.3.5.4
   L-Aspartate + ATP + L-Glutamine + H2O => AMP + L-Asparagine + L-Glutamate + H+ + Diphosphate  (cytosol)
   Genes: HEJEAJ_00792 or HEJEAJ_02019
   Rhea 12228, 12229; KEGG R00578; MetaNetX MNXR96059

7. Asparagine synthetase, EC 6.3.1.1, 6.3.5.4
   L-Aspartate + ATP + Ammonium => AMP + L-Asparagine + H+ + Diphosphate  (cytosol)
   Genes: HEJEAJ_00792
   Rhea 11372, 11373; KEGG R00483; MetaNetX MNXR96060

Genes: HEJEAJ_00523, HEJEAJ_01352, HEJEAJ_03602, HEJEAJ_02406, HEJEAJ_03108, HEJEAJ_00792, HEJEAJ_02019, HEJEAJ_01722, HEJEAJ_01824, HEJEAJ_02261, HEJEAJ_02099

Subsystem: Alanine and Aspartate Metabolism